KEGG-3 (Salb-GEM): Benzoate degradation
Organism: Streptomyces albus J1074
41 reactions and 73 genes.

- Parapyruvate ⇌ 2 Pyruvate in the system. 4-hydroxy-4-methyl-2-oxoglutarate pyruvate-lyase (pyruvate-forming) (EC 4.1.3.17), encoded by WP_003948979.1. Included by getKEGGModelFromOrganism (using HMMs)
- 4-Carboxy-4-hydroxy-2-oxoadipate ⇌ Pyruvate + Oxaloacetate in the system. 4-carboxy-4-hydroxy-2-oxoadipate oxaloacetate-lyase (pyruvate-forming) (EC 4.1.3.17), encoded by WP_003948979.1. Included by getKEGGModelFromOrganism (using HMMs)
- NAD+ + CoA + Acetaldehyde ⇌ NADH + Acetyl-CoA + H+ in the system. acetaldehyde:NAD+ oxidoreductase (CoA-acetylating) (EC 1.2.1.10), encoded by WP_003948913.1. Included by getKEGGModelFromOrganism (using HMMs)
- 2 Acetyl-CoA ⇌ CoA + Acetoacetyl-CoA in the system. Acetyl-CoA:acetyl-CoA C-acetyltransferase (EC 2.3.1.9), encoded by WP_003950907.1 or WP_003950198.1 or WP_003952132.1 or WP_003950367.1 or WP_008404371.1. Included by getKEGGModelFromOrganism (using HMMs)
- NADP+ + (S)-3-Hydroxybutanoyl-CoA ⇌ NADPH + H+ + Acetoacetyl-CoA in the system. (S)-3-Hydroxybutanoyl-CoA:NADP+ oxidoreductase (EC 1.1.1.157), encoded by WP_015506806.1. Included by getKEGGModelFromOrganism (using HMMs)
- Acetyl-CoA + Succinyl-CoA ⇌ CoA + 3-Oxoadipyl-CoA in the system. succinyl-CoA:acetyl-CoA C-acyltransferase; (EC 2.3.1.16, 2.3.1.174), encoded by WP_003950198.1 or WP_003950367.1 or WP_003951579.1. Included by getKEGGModelFromOrganism (using HMMs)
- CoA + 3-Oxopimeloyl-CoA ⇌ Acetyl-CoA + Glutaryl-CoA in the system. dicarboxylate 3oxoacyl-coa thiolase (c7:0) (EC 2.3.1.16), encoded by WP_003950198.1 or WP_003950367.1 or WP_003951579.1. Included by getKEGGModelFromOrganism (using HMMs)
- Glutaryl-CoA + Electron-transferring flavoprotein ⇌ CO2 + Crotonoyl-CoA + Reduced electron-transferring flavoprotein in the system. glutaryl-CoA:electron-transfer flavoprotein 2,3-oxidoreductase (decarboxylating) (EC 1.3.8.6), encoded by WP_003947805.1. Included by getKEGGModelFromOrganism (using HMMs)
- (S)-3-Hydroxybutanoyl-CoA ⇌ H2O + Crotonoyl-CoA in the system. (S)-3-hydroxybutanoyl-CoA hydro-lyase (EC 4.2.1.17), encoded by WP_015506806.1 or WP_003952055.1 or WP_003951578.1 or WP_015506712.1 or WP_003948346.1 or WP_003950683.1 or WP_003950965.1 or WP_003950197.1 or WP_003952017.1 or WP_003952196.1 or WP_003950078.1. Included by getKEGGModelFromOrganism (using HMMs)
- Electron-transferring flavoprotein + Cyclohex-1-ene-1-carboxyl-CoA ⇌ Reduced electron-transferring flavoprotein + Cyclohexa-1,5-diene-1-carbonyl-CoA in the system. cyclohex-1-ene-1-carbonyl-CoA:electron transfer flavoprotein oxidoreductase (EC 1.3.8.10), encoded by WP_003950402.1. Included by getKEGGModelFromOrganism (using HMMs)
- Electron-transferring flavoprotein + Cyclohexane-1-carboxyl-CoA ⇌ Reduced electron-transferring flavoprotein + Cyclohex-1-ene-1-carboxyl-CoA in the system. cyclohexane-1-carbonyl-CoA:electron transfer flavoprotein oxidoreductase (EC 1.3.8.11), encoded by WP_003950402.1 or WP_015508183.1. Included by getKEGGModelFromOrganism (using HMMs)
- H2O + Cyclohex-1-ene-1-carboxyl-CoA ⇌ 2-Hydroxycyclohexane-1-carboxyl-CoA in the system. rxn03879 (EC 4.2.1.-), encoded by WP_015506712.1. Included by getKEGGModelFromOrganism (using HMMs)
- NAD+ + 2-Hydroxycyclohexane-1-carboxyl-CoA ⇌ NADH + H+ + 2-Ketocyclohexane-1-carboxyl-CoA in the system. rxn03864 (EC 1.1.1.-), encoded by WP_003951438.1 or WP_015506940.1 or WP_003951344.1 or WP_003947377.1 or WP_003946894.1 or WP_003951992.1 or WP_003950303.1. Included by getKEGGModelFromOrganism (using HMMs)
- H2O + 2-Ketocyclohexane-1-carboxyl-CoA ⇌ 6-Carboxyhexanoyl-CoA in the system. rxn03871 (EC 3.1.2.-), encoded by WP_015506712.1 or WP_003948346.1 or WP_003950683.1 or WP_003950965.1 or WP_003950197.1 or WP_003952073.1. Included by getKEGGModelFromOrganism (using HMMs)
- NAD+ + 6-Carboxyhexanoyl-CoA ⇌ NADH + H+ + 6-Carboxyhex-2-enoyl-CoA in the system. pimeloyl-CoA:NAD+ oxidoreductase (EC 1.3.1.62), encoded by WP_003950402.1 or WP_010640555.1 or WP_015508183.1 or WP_003948164.1 or WP_003952053.1 or WP_003950076.1 or WP_003946574.1. Included by getKEGGModelFromOrganism (using HMMs)
- Acceptor + Cyclohexane-1-carboxyl-CoA ⇌ Reduced acceptor + Cyclohex-1-ene-1-carboxyl-CoA in the system. rxn06944 (EC 1.3.-.-), encoded by WP_003950402.1 or WP_003948169.1 or WP_010640555.1 or WP_015508183.1 or WP_003951892.1 or WP_003952195.1 or WP_003948164.1 or WP_003952053.1. Included by getKEGGModelFromOrganism (using HMMs)
- Oxygen + Reduced acceptor + 4-Methoxybenzoate → H2O + Acceptor + Formaldehyde + 4-Hydroxybenzoate in the system. 4-Methoxybenzoate,hydrogen-donor:oxygen oxidoreductase (O-demethylating) (EC 1.14.99.15), encoded by WP_008413051.1 or WP_003950346.1 or WP_003951357.1. Included by getKEGGModelFromOrganism (using HMMs)
- Acceptor + Glutaryl-CoA ⇌ Reduced acceptor + Glutaconyl-1-CoA in the system. glutaryl-CoA:(acceptor) 2,3-oxidoreductase (non-decarboxylating) (EC 1.3.99.32), encoded by WP_003950402.1 or WP_003948169.1 or WP_010640555.1 or WP_015508183.1 or WP_003951892.1. Included by getKEGGModelFromOrganism (using HMMs)
- ATP + CoA + 4-Hydroxybenzoate ⇌ Diphosphate + AMP + 4-Hydroxybenzoyl-CoA in the system. 4-hydroxybenzoate:CoA ligase (AMP-forming) (EC 6.2.1.27), encoded by WP_015507662.1. Included by getKEGGModelFromOrganism (using HMMs)
- Reduced ferredoxin + 4-Hydroxybenzoyl-CoA ⇌ H2O + Oxidized ferredoxin + Benzoyl-CoA in the system. benzoyl-CoA:acceptor oxidoreductase (EC 1.3.7.9), encoded by WP_015506782.1 or WP_003951689.1 or WP_015508287.1 or WP_003951688.1 or WP_015507188.1 or WP_010640793.1 or WP_015506843.1 or WP_015506842.1. Included by getKEGGModelFromOrganism (using HMMs)
- ATP + CoA + Benzoate ⇌ Diphosphate + AMP + Benzoyl-CoA in the system. benzoate:CoA ligase (AMP-forming) (EC 6.2.1.25), encoded by WP_015507662.1 or WP_041826607.1 or WP_015507663.1. Included by getKEGGModelFromOrganism (using HMMs)
- H2O + Cyclohexa-1,5-diene-1-carbonyl-CoA ⇌ 6-Hydroxycyclohex-1-ene-1-carbonyl-CoA in the system. 6-hydroxycyclohex-1-ene-1-carbonyl-CoA hydro-lyase (cyclohexa-1,5-diene-1-carbonyl-CoA-forming) (EC 4.2.1.100), encoded by WP_015506712.1 or WP_003948346.1 or WP_003950965.1. Included by getKEGGModelFromOrganism (using HMMs)
- NAD+ + 6-Hydroxycyclohex-1-ene-1-carbonyl-CoA ⇌ NADH + H+ + 6-Oxocyclohex-1-ene-1-carbonyl-CoA in the system. 6-hydroxycyclohex-1-ene-1-carbonyl-CoA:NAD+ 6-oxidoreductase (EC 1.1.1.368), encoded by WP_003949273.1. Included by getKEGGModelFromOrganism (using HMMs)
- Oxygen + 2,3-Dihydroxybenzoate ⇌ 3-Carboxy-2-hydroxymuconate semialdehyde in the system. 2,3-dihydroxybenzoate:oxygen 3,4-oxidoreductase (decyclizing) (EC 1.13.11.14), encoded by WP_003951988.1. Included by getKEGGModelFromOrganism (using HMMs)
- NADH + Oxygen + H+ + 3-Hydroxybenzoate ⇌ H2O + NAD+ + 2,5-Dihydroxybenzoate in the system. 3-hydroxybenzoate,NADH:oxygen oxidoreductase (6-hydroxylating) (EC 1.14.13.24), encoded by WP_003951749.1. Included by getKEGGModelFromOrganism (using HMMs)
- 2-Carboxy-2,5-dihydro-5-oxofuran-2-acetate ⇌ CO2 + 2-Oxo-2,3-dihydrofuran-5-acetate in the system. 4-Carboxymuconolactone carboxy-lyase (EC 4.1.1.44), encoded by WP_030769295.1. Included by getKEGGModelFromOrganism (using HMMs)
- H2O + 2-Oxo-2,3-dihydrofuran-5-acetate ⇌ 3-Oxoadipate in the system. 4-carboxymethylbut-3-en-4-olide enol-lactonohydrolase (EC 3.1.1.24), encoded by WP_030769295.1. Included by getKEGGModelFromOrganism (using HMMs)
- NADH + Oxygen + H+ + Benzene ⇌ NAD+ + cis-1,2-Dihydrobenzene-1,2-diol in the system. benzene,NADH:oxygene 1,2-oxidoreductase (EC 1.14.12.3), encoded by WP_003947900.1 or WP_015508020.1. Included by getKEGGModelFromOrganism (using HMMs)
- H2O + 2-Pyrone-4,6-dicarboxylate ⇌ (1E)-4-Oxobut-1-ene-1,2,4-tricarboxylate in the system. 2-pyrone-4,6-dicarboxylate lactonohydrolase (EC 3.1.1.57), encoded by WP_003948980.1. Included by getKEGGModelFromOrganism (using HMMs)
- 4-Carboxy-4-hydroxy-2-oxoadipate ⇌ H2O + (1E)-4-Oxobut-1-ene-1,2,4-tricarboxylate in the system. 2-hydroxy-4-oxobutane-1,2,4-tricarboxylate 2,3-hydro-lyase (EC 4.2.1.83), encoded by WP_003948978.1. Included by getKEGGModelFromOrganism (using HMMs)
- (1E)-4-Oxobut-1-ene-1,2,4-tricarboxylate ⇌ (1E,3E)-4-Hydroxybuta-1,3-diene-1,2,4-tricarboxylate in the system. 4-oxalomesaconate keto---enol-isomerase (EC 5.3.2.8), encoded by WP_003948977.1. Included by getKEGGModelFromOrganism (using HMMs)
- NAD+ + 3-Hydroxypimeloyl-CoA ⇌ NADH + H+ + 3-Oxopimeloyl-CoA in the system. 3-hydroxypimeloyl-CoA:NAD+ oxidoreductase (EC 1.1.1.35, 1.1.1.259), encoded by WP_015506806.1 or WP_003952055.1 or WP_003951578.1. Included by getKEGGModelFromOrganism (using HMMs)
- ATP + CoA + Cyclohexane-1-carboxylate ⇌ Diphosphate + AMP + Cyclohexane-1-carboxyl-CoA in the system. rxn03896 (EC 6.2.1.-), encoded by WP_015507662.1 or WP_041826607.1 or WP_015507663.1. Included by getKEGGModelFromOrganism (using HMMs)
- NADH + Oxygen + H+ + Benzoate ⇌ NAD+ + (1R,6S)-1,6-Dihydroxycyclohexa-2,4-diene-1-carboxylate in the system. benzoate 1,2-dioxygenase (EC 1.14.12.10), encoded by WP_003946467.1 or WP_003950191.1. Included by getKEGGModelFromOrganism (using HMMs)
- NAD+ + (1R,6S)-1,6-Dihydroxycyclohexa-2,4-diene-1-carboxylate ⇌ NADH + CO2 + H+ + Catechol in the system. (1R,6S)-1,6-dihydroxycyclohexa-2,4-diene-1-carboxylate:NAD+ oxidoreductase (decarboxylating) (EC 1.3.1.25), encoded by WP_015506940.1 or WP_003947165.1 or WP_003951344.1 or WP_003948181.1 or WP_003948717.1 or WP_003946894.1 or WP_003949132.1 or WP_003950303.1. Included by getKEGGModelFromOrganism (using HMMs)
- Oxygen + Catechol ⇌ 2-Hydroxymuconate semialdehyde in the system. catechol:oxygen 2,3-oxidoreductase (decyclizing) (EC 1.13.11.2), encoded by WP_003951988.1. Included by getKEGGModelFromOrganism (using HMMs)
- H2O + NAD+ + 2-Hydroxymuconate semialdehyde ⇌ NADH + H+ + 2-Hydroxymuconate in the system. 2-hydroxymuconate semialdehyde:NAD+ 6-oxidoreductase (EC 1.2.1.85), encoded by WP_003948365.1 or WP_003951158.1 or WP_008410350.1 or WP_008409424.1 or WP_008410488.1 or WP_003951987.1. Included by getKEGGModelFromOrganism (using HMMs)
- H2O + Oxygen + 3-Sulfocatechol ⇌ Sulfite + 2-Hydroxymuconate in the system. 2,3-dihydroxybenzenesulfonate 2,3-dioxygenase (EC 1.13.11.2), encoded by WP_003951988.1. Included by getKEGGModelFromOrganism (using HMMs)
- NADH + Oxygen + H+ + Phenol ⇌ H2O + NAD+ + Catechol in the system. phenol hydroxylase (EC 1.14.13.-), encoded by WP_003950191.1. Included by getKEGGModelFromOrganism (using HMMs)
- NADPH + Oxygen + H+ + Benzoate ⇌ NADP+ + (1R,6S)-1,6-Dihydroxycyclohexa-2,4-diene-1-carboxylate in the system. rxn03898 (EC 1.14.12.10), encoded by WP_003946467.1 or WP_003950191.1. Included by getKEGGModelFromOrganism (using HMMs)
- NADH + Oxygen + H+ + Benzene ⇌ H2O + NAD+ + Phenol in the system. phenol hydroxylase (EC 1.14.13.-), encoded by WP_003950191.1. Included by getKEGGModelFromOrganism (using HMMs)